AGORA2 Lactobacillus iners LactinV 09V1 c: Pyruvate metabolism
Organism: Lactobacillus iners LactinV 09V1 c
9 reactions and 14 genes.
Reactions are grouped by the subsystem they have in other AGORA2 strains.

1. acetaldehyde dehydrogenase (acetylating), EC 1.2.1.10
   Acetaldehyde + Coenzyme A + Nicotinamide adenine dinucleotide <=> Acetyl-CoA + proton + Nicotinamide adenine dinucleotide - reduced  (cytoplasm)
   Genes: HMPREF9213_RS00655

2. phosphotransacetylase, EC 2.3.1.8
   Acetyl-CoA + hydrogenphosphate <=> Acetyl phosphate + Coenzyme A  (cytoplasm)
   Genes: WP_006731158.1 or HMPREF9213_RS00600

3. acetate kinase, EC 2.7.2.1
   Acetate + ATP <=> Acetyl phosphate + ADP  (cytoplasm)
   Genes: WP_006731737.1 or HMPREF9213_RS04640

4. (R)-Acetoin racemase
   (R)-Acetoin <=> (S)-Acetoin  (cytoplasm)
   Genes: HMPREF9213_RS01825 or WP_006731335.1

5. alcohol dehydrogenase (glycerol), EC 1.1.1.1
   D-Glyceraldehyde + proton + Nicotinamide adenine dinucleotide - reduced <=> Glycerol + Nicotinamide adenine dinucleotide  (cytoplasm)
   Genes: HMPREF9213_RS00655

6. Dihydroxyacetone phosphotransferase, EC 2.7.1.121
   glycerone + Phosphoenolpyruvate => Dihydroxyacetone phosphate + Pyruvate  (cytoplasm)
   Genes: HMPREF9213_RS04870 or HMPREF9213_RS04870 or HMPREF9213_RS04865 or HMPREF9213_RS04860

7. L-Lactate dehydrogenase, irreversible
   2 Ferricytochrome c + L-lactate => 2 Ferrocytochrome C + 2 proton + Pyruvate  (cytoplasm)
   Genes: WP_006731184.1 or HMPREF9213_RS00885 or WP_006729510.1 or HMPREF9213_RS01385

8. L-Lactate dehydrogenase (ubiquinone), EC 1.1.2.3
   L-lactate + Ubiquinone-8 => Pyruvate + Ubiquinol-8  (cytoplasm)
   Genes: HMPREF9213_RS00885 or WP_006729510.1 or WP_006731184.1 or HMPREF9213_RS01385

9. L-Lactate dehydrogenase (menaquinone), EC 1.1.2.3
   L-lactate + Menaquinone 8 => Menaquinol 8 + Pyruvate  (cytoplasm)
   Genes: WP_006731184.1 or HMPREF9213_RS00885 or WP_006729510.1 or HMPREF9213_RS01385